AGORA2 Bacteroides vulgatus ERR2221256: Pyruvate metabolism
Organism: Bacteroides vulgatus ERR2221256
14 reactions and 15 genes.

reaction | equation | compartment | EC | gene rule | PMID
ACKr: acetate kinase | Acetate + ATP ⇌ Acetyl phosphate + ADP | cytosol | 2.7.2.1 | ERR2221256.contigs.RAST.CDS.1341 | -
PTAr: phosphotransacetylase | Acetyl-CoA + phosphate ⇌ Acetyl phosphate + CoA | cytosol | 2.3.1.8 | ERR2221256.contigs.RAST.CDS.1342 | -
ALCD19: alcohol dehydrogenase (glycerol) | D-Glyceraldehyde + H+ + NADH ⇌ Glycerol + NAD+ | cytosol | 1.1.1.1 | ERR2221256.contigs.RAST.CDS.3834 | -
ALCD4: alcohol dehydrogenase (butanol) | butanol + NAD+ ⇌ Butanal + H+ + NADH | cytosol | 1.1.1.- | unknown gene and ERR2221256.contigs.RAST.CDS.3973 | -
D_LACD: D-Lactate dehydrogenase irreversible | 2 Ferricytochrome c + D-lactate → 2 Ferrocytochrome C + 2 H+ + Pyruvate | cytosol | 1.1.2.4, 1.1.2.5 | ERR2221256.contigs.RAST.CDS.3187 | -
LDH_D: D-Lactate Dehydrogenase | D-lactate + NAD+ ⇌ H+ + NADH + Pyruvate | cytosol | 1.1.1.28 | ERR2221256.contigs.RAST.CDS.3187 | -
PFL: pyruvate formate lyase | CoA + Pyruvate → Acetyl-CoA + Formate | cytosol | 2.3.1.54 | (ERR2221256.contigs.RAST.CDS.4312 or ERR2221256.contigs.RAST.CDS.538) or (ERR2221256.contigs.RAST.CDS.4311 or ERR2221256.contigs.RAST.CDS.539) | -
ACCOACL: Acetyl-CoA:carbon-dioxide ligase (ADP-forming) | Acetyl-CoA + Carboxybiotin-carboxyl-carrier protein → Holocarboxylase (biotin covalent bound to Lys residue of apoC) + Malonyl-CoA | cytosol | 6.4.1.2 | ERR2221256.contigs.RAST.CDS.680 and ERR2221256.contigs.RAST.CDS.680 | -
POR4: Pyruvate-flavodoxin oxidoreductase (EC 1.2.7.-) | Acetyl-CoA + CO2 + Reduced ferredoxin ⇌ CoA + Oxidized ferredoxin + H+ + Pyruvate | cytosol | 1.2.7.1 | ERR2221256.contigs.RAST.CDS.1121 | -
LCADi: Lactaldehyde Dehydrogenase | H2O + (S)-lactaldehyde + NAD+ → 2 H+ + L-lactate + NADH | cytosol | 1.2.1.22 | ERR2221256.contigs.RAST.CDS.3668 | -
LDH_D2: D-lactate dehydrogenase | D-lactate + Ubiquinone-8 → Pyruvate + Ubiquinol-8 | cytosol | 1.1.2.4 | ERR2221256.contigs.RAST.CDS.3187 | -
ME2: Malic Enzyme (NADP) | L-malate + NADP+ → CO2 + NADPH + Pyruvate | cytosol | 1.1.1.40 | ERR2221256.contigs.RAST.CDS.2127 | -
MGSA: Methylglyoxal Synthase | Dihydroxyacetone phosphate → methylglyoxal + phosphate | cytosol | 4.2.3.3 | ERR2221256.contigs.RAST.CDS.1409 | -
LGTHL: Lactoylglutathione Lyase | Reduced glutathione + methylglyoxal → (R)-S-lactoylglutathionate(1-) | cytosol | 4.4.1.5 | ERR2221256.contigs.RAST.CDS.1786 | -